Folate metabolism in Mycobacterium abscessus 9808
Subsystem of AGORA2 Mycobacterium abscessus 9808, a genome-scale metabolic model of Mycobacterium abscessus 9808, version 2.01. It holds 24 reactions and 19 genes.
Reactions are grouped by the subsystem they have in other AGORA2 strains.

reaction | equation | compartment | EC | gene rule | PMID
ADCS: 4-amino-4-deoxychorismate synthase | chorismate + L-glutamine => 4-amino-4-deoxychorismate + L-glutamate | cytoplasm | 2.6.1.85 | 1246644.3.1947_22.peg or 1246644.3.765_21.peg | -
ADCL: 4-aminobenzoate synthase | 4-amino-4-deoxychorismate => 4-Aminobenzoate + H+ + Pyruvate | cytoplasm | 4.1.3.38 | 1246644.3.1492.peg | -
DHPS: dihydropteroate synthase | 2-Amino-4-hydroxy-6-hydroxymethyl-7,8-dihydropteridine + 4-Aminobenzoate => Dihydropteroate + H2O | cytoplasm | 2.5.1.15 | D498_RS0107155 | -
DHFS: dihydrofolate synthase | ATP + Dihydropteroate + L-glutamate => ADP + 7,8-Dihydrofolate + H+ + phosphate | cytoplasm | 6.3.2.12 | 1246644.3.2459_11_19.peg | -
DHFOR2: dihydrofolate reductase | 7,8-Dihydrofolate + NADP+ <=> Folate + NADPH | cytoplasm | 1.5.1.3 | D498_RS0123980 | -
DHFR: Dihydrofolate Reductase | 7,8-Dihydrofolate + H+ + NADPH <=> NADP+ + 5,6,7,8-Tetrahydrofolate | cytoplasm | 1.5.1.3 | 1246644.3.4674_12.peg | -
FPGS_tm: TetrahydrofolateL-glutamate gamma-ligase (ADP-forming) | ATP + L-glutamate + 5,6,7,8-Tetrahydrofolate => ADP + H+ + phosphate + Tetrahydrofolyl-[Glu](2) | cytoplasm | 6.3.2.17 | 1246644.3.2459_11_19.peg | -
FOLD3: dihydropteroate synthase | 2-Amino-4-hydroxy-6-hydroxymethyl-7,8-dihydropteridine diphosphate + 4-Aminobenzoate => Dihydropteroate + Diphosphate | cytoplasm | 2.5.1.15 | 1246644.3.1301.peg | -
FPGS7: Folylpolyglutamate Synthetase (10Fthf) | 10-Formyltetrahydrofolate + ATP + 4 L-glutamate => 10-formyltetrahydrofolate-[Glu](5) + ADP + 3 H2O + H+ + phosphate | cytoplasm | 6.3.2.17 | D498_RS0112985 and D498_RS0112985 | -
AKP1: alkaline phosphatase (Dihydroneopterin) | 7,8-dihydroneopterin 3-triphosphate(4-) + 3 H2O => Dihydroneopterin + 2 H+ + 3 phosphate | cytoplasm | 3.1.3.1 | D498_RS0104925 | -
DHNPA: dihydroneopterin aldolase | Dihydroneopterin => 2-Amino-4-hydroxy-6-hydroxymethyl-7,8-dihydropteridine + glycolaldehyde | cytoplasm | 4.1.2.25 | 1246644.3.1302_7.peg | -
HPPK: 2-amino-4-hydroxy-6-hydroxymethyldihydropteridine diphosphokinase | 2-Amino-4-hydroxy-6-hydroxymethyl-7,8-dihydropteridine + ATP => 2-Amino-4-hydroxy-6-hydroxymethyl-7,8-dihydropteridine diphosphate + AMP + H+ | cytoplasm | 2.7.6.3 | 1246644.3.1303.peg | -
DAPMDH: Meso-diaminopimelate D-dehydrogenase | meso-2,6-Diaminoheptanedioate + H2O + NADP+ <=> H+ + L-2-Amino-6-oxopimelate + NADPH + Ammonium | cytoplasm | 1.4.1.16 | 1246644.3.1978.peg or 1246644.3.2268.peg | -
DNTPPA: Dihydroneopterin triphosphate pyrophosphatase | 7,8-dihydroneopterin 3-triphosphate(4-) + H2O => Dihydroneopterin monophosphate + H+ + Diphosphate | cytoplasm | 3.6.1.- | - | -
DNMPPA: Dihydroneopterin monophosphate dephosphorylase | Dihydroneopterin monophosphate + H2O => Dihydroneopterin + phosphate | cytoplasm | 3.6.1.- | - | -
FTHFCL: 5-Formethyltetrahydrofolate Cyclo-Ligase | 5-formyltetrahydrofolate(2-) + ATP => ADP + 5,10-Methenyltetrahydrofolate + phosphate | cytoplasm | 6.3.3.2 | D498_RS0110250 | -
MTHFC: Methenyltetrahydrofolate Cyclohydrolase | H2O + 5,10-Methenyltetrahydrofolate <=> 10-Formyltetrahydrofolate + H+ | cytoplasm | 3.5.4.9 | D498_RS0120475 and D498_RS0120475 | -
FTHFD: formyltetrahydrofolate deformylase | 10-Formyltetrahydrofolate + H2O => Formate + H+ + 5,6,7,8-Tetrahydrofolate | cytoplasm | 3.5.1.10 | D498_RS0111350 | -
MTHFD: Methylenetetrahydrofolate Dehydrogenase (NADP) | 5,10-Methylenetetrahydrofolate + NADP+ <=> 5,10-Methenyltetrahydrofolate + NADPH | cytoplasm | 1.5.1.5 | D498_RS0120475 and D498_RS0120475 | -
METFR: methylenetetrahydrofolate reductase NADPH2 | 5-Methyltetrahydrofolate + NADP+ <=> 2 H+ + 5,10-Methylenetetrahydrofolate + NADPH | cytoplasm | 1.5.1.20 | D498_RS0114385 | -
r0120: GTP 7, 8-8, 9-Dihydrolase | GTP + H2O => Formamidopyrimidine nucleoside triphosphate | cytoplasm | 3.5.4.16 | D498_RS0107150 | -
r0775: Formamidopyrimidine Nucleoside Triphosphate 7, 8-8, 9-Dihydrolase | Formamidopyrimidine nucleoside triphosphate + H2O => 2,5-Diaminopyrimidine nucleoside triphosphate + Formate + H+ | cytoplasm | 3.5.4.16 | D498_RS0107150 | -
r0777: GTP 7, 8-8, 9-Dihydrolase | 2,5-Diaminopyrimidine nucleoside triphosphate => 2,5-Diamino-6-(5-triphosphoryl-3,4-trihydroxy-2-oxopentyl)- amino-4-oxopyrimidine | cytoplasm | 3.5.4.16 | D498_RS0107150 | -
r0708: 2-Amino-4-Hydroxy-6- (Erythro-1, 2, 3-Trihydroxypropyl) Dihydropteridine Triphosphate 7, 8-8, 9-Dihydrolase | 7,8-dihydroneopterin 3-triphosphate(4-) + H2O => 2,5-Diamino-6-(5-triphosphoryl-3,4-trihydroxy-2-oxopentyl)- amino-4-oxopyrimidine | cytoplasm | 3.5.4.16 | D498_RS0107150 | -

Genes: 1246644.3.1492.peg, 1246644.3.1947_22.peg, 1246644.3.765_21.peg, D498_RS0104925, 1246644.3.1978.peg, 1246644.3.2268.peg, D498_RS0123980, 1246644.3.4674_12.peg, 1246644.3.2459_11_19.peg, 1246644.3.1302_7.peg, D498_RS0107155, 1246644.3.1301.peg, D498_RS0112985, D498_RS0110250, D498_RS0111350, 1246644.3.1303.peg, D498_RS0114385, D498_RS0120475, D498_RS0107150